Path2Models BMID000000140878: Biosynthesis of unsaturated fatty acids
Organism: Eggerthella lenta (strain ATCC 25559 / DSM 2243 / JCM 9979 / NCTC 11813 / VPI 0255)
5 reactions and 4 genes.
The model assigns no subsystems; reactions are grouped by the KEGG pathway of their KEGG reaction, so a group may be only a fragment of its pathway. Arrows are two-way because the pipeline did not curate directions.

reaction | equation | compartment | EC | gene rule | PMID
MNXR148_i: R07764 | H2O + (2E)-Octadecenoyl-[acp] <=> 3-Hydroxyoctadecanoyl-[acp] | intracellular | 4.2.1.134 | Elen_1985 | -
MNXR192_i: R07763 | H(+) + 3-Oxostearoyl-[acp] + NADPH <=> 3-Hydroxyoctadecanoyl-[acp] + NADP(+) | intracellular | 1.1.1.100 | Elen_1987 | -
MNXR60504_i: R07759 | H(+) + 3-oxooctadecanoyl-CoA(4-) + NADPH <=> 3-hydroxyoctadecanoyl-CoA(4-) + NADP(+) | intracellular | 1.1.1.-, 1.1.1.211, 1.1.1.330 | Elen_1987 | -
MNXR36453_i: R07762 | CO(2) + 3-Oxostearoyl-[acp] + holo-[acyl-carrier protein] <=> carboxyacetyl-[acyl-carrier protein] + palmitoyl-[acyl-carrier protein] | intracellular | 2.3.1.179, 2.3.1.199, 2.3.1.41 | Elen_1986 | -
MNXR1839_i: R07765 | H(+) + NADH(2-) + (2E)-Octadecenoyl-[acp] <=> Octadecanoyl-[acyl-carrier protein] + NAD(+) | intracellular | 1.3.1.93 | Elen_1989 | -

Genes: Elen_1985, Elen_1986, Elen_1987, Elen_1989